A KEGG organism pathway
Organism: Pectobacterium polonicum (Prokaryotes > Bacteria > Enterobacteria > Pectobacterium)
Derived from the reference map by orthology, which does not show that the pathway is active here.
Only part of this genome's gene assignments is listed here. (part 8 of 8)

Further reactions:
* R-S-Glutathione <=> R-S-Cysteinylglycine. R-S-Glutathione + H2O <=> R-S-Cysteinylglycine + L-Glutamate (R03916, EC 2.3.2.2). Catalysed by gamma-glutamyltranspeptidase / glutathione hydrolase: ggt.
* R-S-Cysteinylglycine <=> S-Substituted L-cysteine. R-S-Cysteinylglycine + H2O <=> S-Substituted L-cysteine + Glycine (R04951, EC 3.4.11.1, 3.4.11.2, 3.4.11.23). Catalysed by leucyl aminopeptidase: pepA; aminopeptidase N: pepN; PepB aminopeptidase: pepB.
* Glutathione disulfide <=> Glutathione. 2 Glutathione + NADP+ <=> Glutathione disulfide + NADPH + H+ (R00115, EC 1.8.1.7). Catalysed by glutathione reductase (NADPH): gorA (LW347_21290).
* Glutathione <=> 5-Oxoproline + Cys-Gly. Glutathione <=> Cys-Gly + 5-Oxoproline (R11861, EC 4.3.2.7). Catalysed by glutathione-specific gamma-glutamylcyclotransferase: LW347_11545.
* Peptide <=> L-Proline. Peptide + H2O <=> L-Proline + Peptide (R00135, EC 3.4.11.5). Catalysed by proline iminopeptidase: LW347_13945.
* 4-Hydroxy-2-oxoglutarate <=> Glyoxylate. 4-Hydroxy-2-oxoglutarate <=> Pyruvate + Glyoxylate (R00470, EC 4.1.3.42). Catalysed by 2-dehydro-3-deoxyphosphogluconate aldolase / (4S)-4-hydroxy-2-oxoglutarate aldolase: LW347_09610.
* L-Asparagine <=> L-Aspartate. ATP + L-Aspartate + Ammonia <=> AMP + Diphosphate + L-Asparagine (R00483, EC 6.3.1.1). Catalysed by aspartate--ammonia ligase: asnA (LW347_21605).
* L-Asparagine <=> L-Aspartate. L-Asparagine + H2O <=> L-Aspartate + Ammonia (R00485, EC 3.5.1.1). Catalysed by L-asparaginase: LW347_05620, ansA (LW347_10295); L-asparaginase / beta-aspartyl-peptidase: LW347_20940.
* L-Asparagine <=> L-Aspartate. ATP + L-Aspartate + L-Glutamine + H2O <=> AMP + Diphosphate + L-Asparagine + L-Glutamate (R00578, EC 6.3.5.4). Catalysed by asparagine synthase (glutamine-hydrolysing): asnB (LW347_06640).
* ITP <=> IDP. ITP + H2O <=> IDP + Orthophosphate (R00719, EC 3.6.1.73). Catalysed by inosine/xanthosine triphosphatase: yjjX (LW347_18635).
* ITP <=> IMP. ITP + H2O <=> IMP + Diphosphate (R00720, EC 3.6.1.66, 3.6.1.8). Catalysed by nucleoside triphosphate diphosphatase: mazG.
* ITP <=> IDP. ATP + IDP <=> ADP + ITP (R00722, EC 2.7.4.6). Catalysed by nucleoside-diphosphate kinase: ndk.
* Ethanol <=> Acetaldehyde. Ethanol + NADP+ <=> Acetaldehyde + NADPH + H+ (R00746, EC 1.1.1.2). Catalysed by alcohol/geraniol dehydrogenase (NADP+): LW347_15195; alcohol dehydrogenase (NADP+): LW347_18985.
* Ethanol <=> Acetaldehyde. Ethanol + NAD+ <=> Acetaldehyde + NADH + H+ (R00754, EC 1.1.1.1). Catalysed by S-(hydroxymethyl)glutathione dehydrogenase / alcohol dehydrogenase: LW347_08710; acetaldehyde dehydrogenase / alcohol dehydrogenase: adhE; alcohol dehydrogenase, propanol-preferring: adhP.
* D-Ribose <=> D-Ribose 5-phosphate. ATP + D-Ribose <=> ADP + D-Ribose 5-phosphate (R01051, EC 2.7.1.15). Catalysed by ribokinase: rbsK (LW347_21550).
* ADP-ribose <=> D-Ribose 5-phosphate. ADP-ribose + H2O <=> AMP + D-Ribose 5-phosphate (R01054, EC 3.6.1.13, 3.6.1.-). Catalysed by ADP-ribose diphosphatase: nudF (LW347_01925); ADP compounds hydrolase: nudE (LW347_19805).
* Butanal <=> Butanoyl-CoA. Butanal + CoA + NAD+ <=> Butanoyl-CoA + NADH + H+ (R01172, EC 1.2.1.10). Catalysed by acetaldehyde dehydrogenase / alcohol dehydrogenase: adhE.
* O-Acetyl-L-homoserine <=> L-Homocysteine. O-Acetyl-L-homoserine + Hydrogen sulfide <=> L-Homocysteine + Acetate (R01287, EC 2.5.1.49). Catalysed by O-acetylhomoserine (thiol)-lyase: LW347_03850.
* 2-Oxosuccinamate <=> Oxaloacetate. 2-Oxosuccinamate + H2O <=> Oxaloacetate + Ammonia (R00348, EC 3.5.1.3). Catalysed by omega-amidase: LW347_16725.
* Phenyllactate <=> Phenylpyruvate. Phenyllactate + NAD+ <=> Phenylpyruvate + NADH + H+ (R01370, EC 1.1.1.237). Catalysed by hydroxycarboxylate dehydrogenase B: LW347_07580, LW347_09670.
* Phenyllactate <=> Phenylpyruvate. Phenyllactate + NADP+ <=> Phenylpyruvate + NADPH + H+ (R01371, EC 1.1.1.237). Catalysed by hydroxycarboxylate dehydrogenase B: LW347_07580, LW347_09670.
* Acyl-[acyl-carrier protein] <=> trans-2,3-Dehydroacyl-[acyl-carrier protein]. Acyl-[acyl-carrier protein] + NADP+ <=> trans-2,3-Dehydroacyl-[acyl-carrier protein] + NADPH + H+ (R01404, EC 1.3.1.10). Catalysed by enoyl-[acyl-carrier protein] reductase I: fabI.
* D-Xylose <=> D-Xylulose (R01432, EC 5.3.1.5). Catalysed by xylose isomerase: xylA.
* Cob(I)alamin <=> Cobamide coenzyme. ATP + Cob(I)alamin <=> Triphosphate + Cobamide coenzyme (R01492, EC 2.5.1.17). Catalysed by cob(I)alamin adenosyltransferase: cobO.
* Deoxycytidine <=> dCMP. dCMP + H2O <=> Deoxycytidine + Orthophosphate (R01664, EC 3.1.3.5, 3.1.3.89). Catalysed by 5'-deoxynucleotidase: yfbR; 5'-nucleotidase / UDP-sugar diphosphatase: ushA.
* Butanoic acid <=> Butanoyl-CoA. Butanoyl-CoA + Acetate <=> Butanoic acid + Acetyl-CoA (R01179, EC 2.8.3.8). Catalysed by acetate CoA/acetoacetate CoA-transferase alpha subunit: atoD; acetate CoA/acetoacetate CoA-transferase beta subunit: LW347_06410.
* Pyridoxal <=> Pyridoxamine. Pyridoxamine + H2O + Oxygen <=> Pyridoxal + Ammonia + Hydrogen peroxide (R01710, EC 1.4.3.5). Catalysed by pyridoxamine 5'-phosphate oxidase: pdxH.
* Pyridoxal <=> Pyridoxine. Pyridoxine + Oxygen <=> Pyridoxal + Hydrogen peroxide (R01711, EC 1.4.3.5). Catalysed by pyridoxamine 5'-phosphate oxidase: pdxH.
* (R)-S-Lactoylglutathione <=> (R)-Lactate. (R)-S-Lactoylglutathione + H2O <=> Glutathione + (R)-Lactate (R01736, EC 3.1.2.6). Catalysed by hydroxyacylglutathione hydrolase: LW347_09310, gloB (LW347_15980).
* 2-Keto-D-gluconic acid <=> D-Gluconic acid. D-Gluconic acid + NADP+ <=> 2-Keto-D-gluconic acid + NADPH + H+ (R01739, EC 1.1.1.215). Catalysed by glyoxylate/hydroxypyruvate/2-ketogluconate reductase: ghrB.
* O-Acetyl-L-homoserine <=> L-Homoserine. Acetyl-CoA + L-Homoserine <=> CoA + O-Acetyl-L-homoserine (R01776, EC 2.3.1.31). Catalysed by homoserine O-acetyltransferase/O-succinyltransferase: LW347_02265; homoserine O-succinyltransferase/O-acetyltransferase: metA.
* O-Acetyl-L-homoserine <=> L-Homocysteine. O-Acetyl-L-homoserine + Thiosulfate + Thioredoxin + H+ <=> L-Homocysteine + Sulfite + Thioredoxin disulfide + Acetate (R02026). Catalysed by cystathionine gamma-synthase: metB; O-acetylhomoserine (thiol)-lyase: LW347_03850.
* Mannitol <=> D-Mannitol 1-phosphate. D-Mannitol 1-phosphate + H2O <=> Mannitol + Orthophosphate (R02167, EC 3.1.3.22). Catalysed by mannitol-1-/sugar-/sorbitol-6-phosphatase: LW347_14220; mannitol-1-/sugar-/sorbitol-6-/2-deoxyglucose-6-phosphatase: hxpB (LW347_10000).
* D-Mannitol 1-phosphate <=> D-Fructose 6-phosphate. D-Mannitol 1-phosphate + NAD+ <=> D-Fructose 6-phosphate + NADH + H+ (R00758, EC 1.1.1.17). Catalysed by mannitol-1-phosphate 5-dehydrogenase: LW347_21170.
* (S)-Lactaldehyde <=> (S)-Lactate. (S)-Lactaldehyde + NAD+ + H2O <=> (S)-Lactate + NADH + H+ (R01446, EC 1.2.1.22). Catalysed by lactaldehyde dehydrogenase / glycolaldehyde dehydrogenase: aldA.
* Arachidonate <=> Phosphatidylcholine. Phosphatidylcholine + H2O <=> 1-Acyl-sn-glycero-3-phosphocholine + Arachidonate (R01317, EC 3.1.1.4). Catalysed by phospholipase A1/A2: pldA.
* Nicotinamide-beta-riboside <=> Nicotinamide. Nicotinamide-beta-riboside + Orthophosphate <=> Nicotinamide + alpha-D-Ribose 1-phosphate (R02294, EC 2.4.2.1). Catalysed by purine-nucleoside phosphorylase: deoD.
* Nicotinamide-beta-riboside <=> Nicotinamide D-ribonucleotide. Nicotinamide D-ribonucleotide + H2O <=> Nicotinamide-beta-riboside + Orthophosphate (R02323, EC 3.1.3.5). Catalysed by 5'-nucleotidase / UDP-sugar diphosphatase: ushA.
* Nicotinamide D-ribonucleotide <=> NAD+. NAD+ + H2O <=> AMP + Nicotinamide D-ribonucleotide (R00103, EC 3.6.1.22, 3.6.1.9). Catalysed by NAD+ diphosphatase: nudC; nucleoside triphosphate diphosphatase: mazG.
* Nicotinamide D-ribonucleotide <=> NAD+. ATP + Nicotinamide D-ribonucleotide <=> Diphosphate + NAD+ (R00137, EC 2.7.7.1, 2.7.7.18). Catalysed by nicotinate-nucleotide adenylyltransferase: nadD; HTH-type transcriptional regulator, transcriptional repressor of NAD biosynthesis genes: nadR.
* Nicotinamide D-ribonucleotide <=> Nicotinate D-ribonucleotide. Nicotinamide D-ribonucleotide + H2O <=> Nicotinate D-ribonucleotide + Ammonia (R02322, EC 3.5.1.42). Catalysed by nicotinamide-nucleotide amidase: pncC (LW347_16165).
* Nicotinamide-beta-riboside <=> Nicotinamide D-ribonucleotide. ATP + Nicotinamide-beta-riboside <=> ADP + Nicotinamide D-ribonucleotide (R02324, EC 2.7.1.22). Catalysed by HTH-type transcriptional regulator, transcriptional repressor of NAD biosynthesis genes: nadR.
* L-Rhamnose <=> L-Rhamnulose (R02437, EC 5.3.1.14). Catalysed by L-rhamnose isomerase: LW347_02555.
* L-Rhamnulose <=> L-Rhamnulose 1-phosphate. ATP + L-Rhamnulose <=> ADP + L-Rhamnulose 1-phosphate (R03014, EC 2.7.1.5). Catalysed by rhamnulokinase: rhaB.
* L-Rhamnulose 1-phosphate <=> Glycerone phosphate. L-Rhamnulose 1-phosphate <=> Glycerone phosphate + (S)-Lactaldehyde (R02263, EC 4.1.2.19). Catalysed by rhamnulose-1-phosphate aldolase: rhaD.
* Deoxycytidine <=> Deoxyuridine. Deoxycytidine + H2O <=> Deoxyuridine + Ammonia (R02485, EC 3.5.4.5). Catalysed by cytidine deaminase: cdd.
* Deoxyuridine <=> dUMP. ATP + Deoxyuridine <=> ADP + dUMP (R02099, EC 2.7.1.21). Catalysed by thymidine kinase: LW347_10380.
* Deoxyuridine <=> dUMP. dUMP + H2O <=> Deoxyuridine + Orthophosphate (R02102, EC 3.1.3.5, 3.1.3.89). Catalysed by 5'-deoxynucleotidase: yfbR; 5'-nucleotidase / UDP-sugar diphosphatase: ushA.
* Deoxyuridine <=> Uracil. Deoxyuridine + Orthophosphate <=> Uracil + 2-Deoxy-D-ribose 1-phosphate (R02484, EC 2.4.2.3, 2.4.2.4, 2.4.2.1). Catalysed by uridine phosphorylase: udp; thymidine phosphorylase: deoA; purine-nucleoside phosphorylase: deoD.
* (R)-S-Lactoylglutathione <=> Methylglyoxal. (R)-S-Lactoylglutathione <=> Glutathione + Methylglyoxal (R02530, EC 4.4.1.5). Catalysed by lactoylglutathione lyase: LW347_11000, gloA (LW347_12055).
* Mannitol <=> D-Mannitol 1-phosphate. Protein N(pi)-phospho-L-histidine + Mannitol <=> Protein histidine + D-Mannitol 1-phosphate (R02704, EC 2.7.1.197). Catalysed by mannitol PTS system EIICBA or EIICB component: LW347_21175.
* beta-D-Fructose 6-phosphate <=> alpha-D-Glucose 6-phosphate. alpha-D-Glucose 6-phosphate <=> beta-D-Fructose 6-phosphate (R02740, EC 5.3.1.9). Catalysed by glucose-6-phosphate isomerase: pgi.
* 2-Deoxy-D-ribose 1-phosphate <=> 2-Deoxy-D-ribose 5-phosphate (R02749, EC 5.4.2.7). Catalysed by phosphopentomutase: deoB.
* 2-Deoxy-D-ribose 5-phosphate <=> D-Glyceraldehyde 3-phosphate. 2-Deoxy-D-ribose 5-phosphate <=> D-Glyceraldehyde 3-phosphate + Acetaldehyde (R01066, EC 4.1.2.4). Catalysed by deoxyribose-phosphate aldolase: deoC (LW347_08790).
* 2-Deoxy-D-ribose 5-phosphate <=> Deoxyribose. 2-Deoxy-D-ribose 5-phosphate + ADP <=> Deoxyribose + ATP (R02750, EC 2.7.1.15). Catalysed by ribokinase: rbsK.
* (3R)-3-Hydroxyacyl-[acyl-carrier protein] <=> trans-2,3-Dehydroacyl-[acyl-carrier protein]. (3R)-3-Hydroxyacyl-[acyl-carrier protein] <=> trans-2,3-Dehydroacyl-[acyl-carrier protein] + H2O (R10208, EC 4.2.1.59). Catalysed by 3-hydroxyacyl-[acyl-carrier protein] dehydratase / trans-2-decenoyl-[acyl-carrier protein] isomerase: fabA; 3-hydroxyacyl-[acyl-carrier-protein] dehydratase: fabZ.
* UDP-N-acetylmuramoyl-L-alanine <=> UDP-N-acetylmuramoyl-L-alanyl-D-glutamate. ATP + UDP-N-acetylmuramoyl-L-alanine + D-Glutamate <=> ADP + Orthophosphate + UDP-N-acetylmuramoyl-L-alanyl-D-glutamate (R02783, EC 6.3.2.9). Catalysed by UDP-N-acetylmuramoylalanine--D-glutamate ligase: murD (LW347_18250).
* UDP-N-acetylmuramoyl-L-alanyl-gamma-D-glutamyl-L-lysine <=> UDPMurNAc(oyl-L-Ala-D-gamma-Glu-L-Lys-D-Ala-D-Ala). ATP + UDP-N-acetylmuramoyl-L-alanyl-gamma-D-glutamyl-L-lysine + D-Alanyl-D-alanine <=> ADP + Orthophosphate + UDPMurNAc(oyl-L-Ala-D-gamma-Glu-L-Lys-D-Ala-D-Ala) (R04573, EC 6.3.2.10). Catalysed by UDP-N-acetylmuramoyl-tripeptide--D-alanyl-D-alanine ligase: murF.
* UDPMurNAc(oyl-L-Ala-D-gamma-Glu-L-Lys-D-Ala-D-Ala) <=> MurAc(oyl-L-Ala-D-gamma-Glu-L-Lys-D-Ala-D-Ala)-diphospho-undecaprenol. UDPMurNAc(oyl-L-Ala-D-gamma-Glu-L-Lys-D-Ala-D-Ala) + di-trans,poly-cis-Undecaprenyl phosphate <=> UMP + MurAc(oyl-L-Ala-D-gamma-Glu-L-Lys-D-Ala-D-Ala)-diphospho-undecaprenol (R05629, EC 2.7.8.13). Catalysed by phospho-N-acetylmuramoyl-pentapeptide-transferase: mraY.
* MurAc(oyl-L-Ala-D-gamma-Glu-L-Lys-D-Ala-D-Ala)-diphospho-undecaprenol <=> Undecaprenyl-diphospho-N-acetylmuramoyl-(N-acetylglucosamine)-L-alanyl-gamma-D-glutamyl-L-lysyl-D-alanyl-D-alanine. MurAc(oyl-L-Ala-D-gamma-Glu-L-Lys-D-Ala-D-Ala)-diphospho-undecaprenol + UDP-N-acetyl-alpha-D-glucosamine <=> Undecaprenyl-diphospho-N-acetylmuramoyl-(N-acetylglucosamine)-L-alanyl-gamma-D-glutamyl-L-lysyl-D-alanyl-D-alanine + UDP (R05662, EC 2.4.1.227). Catalysed by UDP-N-acetylglucosamine--N-acetylmuramyl-(pentapeptide) pyrophosphoryl-undecaprenol N-acetylglucosamine transferase: murG.
* Pantetheine <=> Pantetheine 4'-phosphate. ATP + Pantetheine <=> ADP + Pantetheine 4'-phosphate (R02971, EC 2.7.1.33). Catalysed by type I pantothenate kinase: coaA.
* UDP-N-acetylmuramoyl-L-alanine <=> UDP-N-acetylmuramate. ATP + UDP-N-acetylmuramate + L-Alanine <=> ADP + Orthophosphate + UDP-N-acetylmuramoyl-L-alanine (R03193, EC 6.3.2.8). Catalysed by UDP-N-acetylmuramate--alanine ligase: murC (LW347_18235).
* O-Acetyl-L-homoserine <=> L-Cystathionine. O-Acetyl-L-homoserine + L-Cysteine <=> L-Cystathionine + Acetate (R03217, EC 2.5.1.48). Catalysed by cystathionine gamma-synthase: metB.
* 2-Carboxy-2,5-dihydro-5-oxofuran-2-acetate <=> 3-Carboxy-cis,cis-muconate (R03307, EC 5.5.1.2). Catalysed by 3-carboxy-cis,cis-muconate cycloisomerase: LW347_07960.
* (R)-3-(4-Hydroxyphenyl)lactate <=> 3-(4-Hydroxyphenyl)pyruvate. (R)-3-(4-Hydroxyphenyl)lactate + NAD+ <=> 3-(4-Hydroxyphenyl)pyruvate + NADH + H+ (R03337, EC 1.1.1.237). Catalysed by hydroxycarboxylate dehydrogenase B: LW347_07580, LW347_09670.
* (R)-3-(4-Hydroxyphenyl)lactate <=> 3-(4-Hydroxyphenyl)pyruvate. (R)-3-(4-Hydroxyphenyl)lactate + NADP+ <=> 3-(4-Hydroxyphenyl)pyruvate + NADPH + H+ (R03339, EC 1.1.1.237). Catalysed by hydroxycarboxylate dehydrogenase B: LW347_07580, LW347_09670.
* Carbamate <=> Carbamoyl phosphate. ATP + Carbamate <=> ADP + Carbamoyl phosphate (R01395, EC 6.3.5.5). Catalysed by carbamoyl-phosphate synthase large subunit: carB; carbamoyl-phosphate synthase small subunit: carA.
* D-Allose <=> D-Allose 6-phosphate. ATP + D-Allose <=> ADP + D-Allose 6-phosphate (R03576, EC 2.7.1.55). Catalysed by allose kinase: alsK (LW347_18000).
* D-Allose 6-phosphate <=> D-Allulose 6-phosphate (R09030, EC 5.3.1.6). Catalysed by ribose 5-phosphate isomerase B: LW347_04085.
* D-Allulose 6-phosphate <=> D-Fructose 6-phosphate (R09031, EC 5.1.3.-). Catalysed by D-allulose-6-phosphate 3-epimerase: LW347_18005.
* Linoleate <=> Phosphatidylcholine. Phosphatidylcholine + H2O <=> 1-Acyl-sn-glycero-3-phosphocholine + Linoleate (R07064, EC 3.1.1.4). Catalysed by phospholipase A1/A2: pldA.
* Glutaminyl-tRNA <=> L-Glutamine. ATP + L-Glutamine + tRNA(Gln) <=> AMP + Diphosphate + Glutaminyl-tRNA (R03652, EC 6.1.1.18). Catalysed by glutaminyl-tRNA synthetase: glnS (LW347_06665).
* Phylloquinone <=> Phylloquinol. Phylloquinone + NADH + H+ <=> Phylloquinol + NAD+ (R03816, EC 1.6.5.2). Catalysed by NAD(P)H dehydrogenase (quinone): LW347_17360; NAD(P)H dehydrogenase (quinone): LW347_21860.
* 3-Hydroxyisovaleryl-CoA <=> 3-Methylcrotonyl-CoA. 3-Hydroxyisovaleryl-CoA <=> 3-Methylcrotonyl-CoA + H2O (R04137, EC 4.2.1.17). Catalysed by 3-hydroxyacyl-CoA dehydrogenase / enoyl-CoA hydratase / 3-hydroxybutyryl-CoA epimerase: fadJ; 3-hydroxyacyl-CoA dehydrogenase / enoyl-CoA hydratase / 3-hydroxybutyryl-CoA epimerase / enoyl-CoA isomerase: fadB.
* alpha-D-Galactosyl-(1->4)-beta-D-galactosyl-(1->4)-beta-D-glucosyl-(1<->1)-ceramide <=> Lactosylceramide. alpha-D-Galactosyl-(1->4)-beta-D-galactosyl-(1->4)-beta-D-glucosyl-(1<->1)-ceramide + H2O <=> D-Galactose + Lactosylceramide (R03618, EC 3.2.1.22). Catalysed by alpha-galactosidase: LW347_03555.
* (2S,3S)-3-Hydroxy-2-methylbutanoyl-CoA <=> 2-Methylacetoacetyl-CoA. (2S,3S)-3-Hydroxy-2-methylbutanoyl-CoA + NAD+ <=> 2-Methylacetoacetyl-CoA + NADH + H+ (R04203, EC 1.1.1.35). Catalysed by 3-hydroxyacyl-CoA dehydrogenase / enoyl-CoA hydratase / 3-hydroxybutyryl-CoA epimerase: fadJ; 3-hydroxyacyl-CoA dehydrogenase / enoyl-CoA hydratase / 3-hydroxybutyryl-CoA epimerase / enoyl-CoA isomerase: fadB.
* (2S,3S)-3-Hydroxy-2-methylbutanoyl-CoA <=> 2-Methylbut-2-enoyl-CoA. (2S,3S)-3-Hydroxy-2-methylbutanoyl-CoA <=> 2-Methylbut-2-enoyl-CoA + H2O (R04204, EC 4.2.1.17). Catalysed by 3-hydroxyacyl-CoA dehydrogenase / enoyl-CoA hydratase / 3-hydroxybutyryl-CoA epimerase: fadJ; 3-hydroxyacyl-CoA dehydrogenase / enoyl-CoA hydratase / 3-hydroxybutyryl-CoA epimerase / enoyl-CoA isomerase: fadB.
* L-Selenocysteine <=> L-Selenocystathionine. O-Phosphorylhomoserine + L-Selenocysteine <=> L-Selenocystathionine + Orthophosphate (R04944, EC 2.5.1.48). Catalysed by cystathionine gamma-synthase: metB.
* L-Selenocystathionine <=> Selenohomocysteine. L-Selenocystathionine + H2O <=> Selenohomocysteine + Ammonia + Pyruvate (R04941, EC 4.4.1.13). Catalysed by cysteine-S-conjugate beta-lyase: metC; cysteine-S-conjugate beta-lyase: LW347_04895.
* Selenohomocysteine <=> L-Selenomethionine. Selenohomocysteine + 5-Methyltetrahydropteroyltri-L-glutamate <=> L-Selenomethionine + Tetrahydropteroyltri-L-glutamate (R09365, EC 2.1.1.13, 2.1.1.14). Catalysed by 5-methyltetrahydrofolate--homocysteine methyltransferase: metH; 5-methyltetrahydropteroyltriglutamate--homocysteine methyltransferase: LW347_14800, metE.
* L-Selenomethionine <=> Selenomethionyl-tRNA(Met). ATP + L-Selenomethionine + tRNA(Met) <=> AMP + Diphosphate + Selenomethionyl-tRNA(Met) (R04773, EC 6.1.1.10). Catalysed by methionyl-tRNA synthetase: metG (LW347_07080).
* L-Selenocysteine <=> L-Selenocystathionine. O-Succinyl-L-homoserine + L-Selenocysteine <=> L-Selenocystathionine + Succinate (R04946, EC 2.5.1.48). Catalysed by cystathionine gamma-synthase: metB.
* trans-3-Chloroallyl aldehyde <=> trans-3-Chloro-2-propene-1-ol. trans-3-Chloro-2-propene-1-ol + NAD+ <=> trans-3-Chloroallyl aldehyde + NADH + H+ (R05233, EC 1.1.1.1). Catalysed by S-(hydroxymethyl)glutathione dehydrogenase / alcohol dehydrogenase: LW347_08710; acetaldehyde dehydrogenase / alcohol dehydrogenase: adhE; alcohol dehydrogenase, propanol-preferring: adhP.
* cis-3-Chloroallyl aldehyde <=> cis-3-Chloro-2-propene-1-ol. cis-3-Chloro-2-propene-1-ol + NAD+ <=> cis-3-Chloroallyl aldehyde + NADH + H+ (R05234, EC 1.1.1.1). Catalysed by S-(hydroxymethyl)glutathione dehydrogenase / alcohol dehydrogenase: LW347_08710; acetaldehyde dehydrogenase / alcohol dehydrogenase: adhE; alcohol dehydrogenase, propanol-preferring: adhP.
* D-Galactarate <=> 5-Dehydro-4-deoxy-D-glucarate. D-Galactarate <=> 5-Dehydro-4-deoxy-D-glucarate + H2O (R05608, EC 4.2.1.42). Catalysed by L-talarate/galactarate dehydratase: LW347_05210.
* Reduced riboflavin <=> Riboflavin. Reduced riboflavin + NADP+ <=> Riboflavin + NADPH + H+ (R05707, EC 1.5.1.41). Catalysed by NAD(P)H-flavin reductase: fre.
* D-Sorbitol <=> Sorbitol 6-phosphate. Protein N(pi)-phospho-L-histidine + D-Sorbitol <=> Protein histidine + Sorbitol 6-phosphate (R05820, EC 2.7.1.198). Catalysed by glucitol/sorbitol PTS system EIIA component: LW347_04090.
* 1-(1-Alkenyl)-sn-glycero-3-phosphoethanolamine <=> O-1-Alk-1-enyl-2-acyl-sn-glycero-3-phosphoethanolamine. O-1-Alk-1-enyl-2-acyl-sn-glycero-3-phosphoethanolamine + H2O <=> 1-(1-Alkenyl)-sn-glycero-3-phosphoethanolamine + Carboxylate (R07379, EC 3.1.1.4). Catalysed by phospholipase A1/A2: pldA.
* (R)-Lipoate <=> Lipoyl-AMP. ATP + (R)-Lipoate <=> Diphosphate + Lipoyl-AMP (R07770, EC 6.3.1.20). Catalysed by lipoate---protein ligase: LW347_12535.
* Reduced riboflavin <=> Riboflavin. Reduced riboflavin + NAD+ <=> Riboflavin + NADH + H+ (R09750, EC 1.5.1.41). Catalysed by NAD(P)H-flavin reductase: fre.
* Linamarin <=> Acetone cyanohydrin. Linamarin + H2O <=> Acetone cyanohydrin + beta-D-Glucose (R10040, EC 3.2.1.21). Catalysed by beta-glucosidase: bglX.
* Biotin sulfoxide <=> Biotin. Biotin sulfoxide + NADPH + H+ <=> Biotin + NADP+ + H2O (R10127, EC 1.-.-.-). Catalysed by biotin/methionine sulfoxide reductase: LW347_05280.
* L-Allothreonine <=> L-2-Amino-3-oxobutanoic acid. L-Allothreonine + NADP+ <=> L-2-Amino-3-oxobutanoic acid + NADPH + H+ (R10851, EC 1.1.1.381). Catalysed by 3-hydroxy acid dehydrogenase / malonic semialdehyde reductase: ydfG.
* (S)-2-Aminobutanoate <=> 2-Oxobutanoate. (S)-2-Aminobutanoate + 2-Oxoglutarate <=> 2-Oxobutanoate + L-Glutamate (R10991, EC 2.6.1.42). Catalysed by branched-chain amino acid aminotransferase: LW347_01080, LW347_13875.
* (S)-2-Aminobutanoate <=> gamma-L-Glutamyl-L-2-aminobutyrate. ATP + L-Glutamate + (S)-2-Aminobutanoate <=> ADP + Orthophosphate + gamma-L-Glutamyl-L-2-aminobutyrate (R10993, EC 6.3.2.2). Catalysed by glutamate---cysteine ligase: gshA.
* gamma-L-Glutamyl-L-2-aminobutyrate <=> Ophthalmate. ATP + gamma-L-Glutamyl-L-2-aminobutyrate + Glycine <=> ADP + Orthophosphate + Ophthalmate (R10994, EC 6.3.2.3). Catalysed by glutathione synthase: gshB.
* (R)-Lipoate <=> Enzyme N6-(lipoyl)lysine. ATP + (R)-Lipoate + [Lipoyl-carrier protein]-L-lysine <=> Protein N6-(lipoyl)lysine + AMP + Diphosphate (R11143, EC 6.3.1.20). Catalysed by lipoate---protein ligase: LW347_12535.
* Oxamate <=> Oxalate. Oxamate + H2O <=> Oxalate + Ammonia (R11617, EC 3.5.1.126). Catalysed by oxamate amidohydrolase: LW347_16765.
* Acyl-[acyl-carrier protein] <=> Acyl phosphate. Acyl-[acyl-carrier protein] + Orthophosphate <=> Acyl phosphate + Acyl-carrier protein (R12240, EC 2.3.1.274). Catalysed by phosphate acyltransferase: plsX (LW347_12735).
* (R)-Lipoate <=> Lipoylprotein. ATP + (R)-Lipoate + Glycine cleavage system H <=> Lipoylprotein + AMP + Diphosphate (R12433, EC 6.3.1.20). Catalysed by lipoate---protein ligase: LW347_12535.
* Dihydrolipoate <=> Dihydrolipoyl-AMP. ATP + Dihydrolipoate <=> Dihydrolipoyl-AMP + Diphosphate (R12434). Catalysed by lipoate---protein ligase: LW347_12535.
* Daidzin <=> Daidzein. Daidzin + H2O <=> Daidzein + beta-D-Glucose (R13051, EC 3.2.1.21). Catalysed by beta-glucosidase: bglX.
* D-Cysteate <=> Pyruvate. D-Cysteate + H2O <=> Pyruvate + HSO3- + Ammonia (R13759). Catalysed by L-cysteate sulfo-lyase: LW347_07600.
* Acyl-[acyl-carrier protein] + Malonyl-[acyl-carrier protein] <=> 3-Oxoacyl-[acyl-carrier protein] + CO2 + Acyl-carrier protein (R02768, EC 2.3.1.179, 2.3.1.41). Catalysed by 3-oxoacyl-[acyl-carrier-protein] synthase I: fabB; 3-oxoacyl-[acyl-carrier-protein] synthase II: fabF.

Other genes on the map:
* cydX (LW347_06840): cytochrome bd-I ubiquinol oxidase subunit X [K00424; EC 7.1.1.7]
* cydX (LW347_14045): cytochrome bd-I ubiquinol oxidase subunit X [K00424; EC 7.1.1.7]
* atpB (LW347_21635): F-type H+-transporting ATPase subunit a [K02108]
* atpF (LW347_21645): F-type H+-transporting ATPase subunit b [K02109]
* atpE (LW347_21640): F-type H+-transporting ATPase subunit c [K02110]
* atpA (LW347_21655): F-type H+/Na+-transporting ATPase subunit alpha [K02111; EC 7.1.2.2, 7.2.2.1]
* atpD (LW347_21665): F-type H+/Na+-transporting ATPase subunit beta [K02112; EC 7.1.2.2, 7.2.2.1]
* atpH (LW347_21650): F-type H+-transporting ATPase subunit delta [K02113]
* atpC (LW347_21670): F-type H+-transporting ATPase subunit epsilon [K02114]
* atpG (LW347_21660): F-type H+-transporting ATPase subunit gamma [K02115]
* LW347_05830: cytochrome o ubiquinol oxidase subunit III [K02299]
* nagB (LW347_06655): glucosamine-6-phosphate deaminase [K02564; EC 3.5.99.6]
* rfaC (LW347_20775): lipopolysaccharide heptosyltransferase I [K02841; EC 2.4.99.23]
* rfaF (LW347_20770): lipopolysaccharide heptosyltransferase II [K02843; EC 2.4.99.24]
* rfaQ (LW347_20785): lipopolysaccharide heptosyltransferase III [K02849; EC 2.4.99.25]
* waaO (LW347_20795): UDP-glucose:(glucosyl)LPS alpha-1,3-glucosyltransferase [K03275; EC 2.4.1.-]
* mtgA (LW347_01850): peptidoglycan glycosyltransferase [K03814; EC 2.4.99.28]
* mrcB (LW347_15835): penicillin-binding protein 1B [K05365; EC 2.4.99.28, 3.4.16.4]
* mrcA (LW347_19800): penicillin-binding protein 1A [K05366; EC 2.4.99.28, 3.4.16.4]
* mrdA (LW347_06515): penicillin-binding protein 2 [K05515; EC 3.4.16.4]
* dacA (LW347_06500): D-alanyl-D-alanine carboxypeptidase DacA [K07258; EC 3.4.16.4]
* LW347_08780: serine hydrolase [K07258; EC 3.4.16.4]
* dacB (LW347_03265): serine-type D-Ala-D-Ala carboxypeptidase [K07259; EC 3.4.16.4, 3.4.21.-]
* LW347_03375: 2-(all-trans-polyprenyl)phenol 6-hydroxylase (prephenate) accessory factor UbiT [K24843]

The pathway described above: Metabolic pathways - Pectobacterium polonicum
KEGG pathway ppoo01100

Modules complete in this genome:
* Valine/isoleucine biosynthesis, pyruvate => valine / 2-oxobutanoate => isoleucine (M00019)
* Serine biosynthesis, glycerate-3P => serine (M00020)
* Cysteine biosynthesis, serine => cysteine (M00021)
* Shikimate pathway, phosphoenolpyruvate + erythrose-4P => chorismate (M00022)
* Phenylalanine biosynthesis, chorismate => phenylpyruvate => phenylalanine (M00024)
* Tyrosine biosynthesis, chorismate => HPP => tyrosine (M00025)
* Riboflavin biosynthesis, plants and bacteria, GTP => riboflavin/FMN/FAD (M00125)
* Tetrahydrofolate biosynthesis, GTP => THF (M00126)
* Fumarate reductase, prokaryotes (M00150)
* C10-C20 isoprenoid biosynthesis, bacteria (M00364)
* Histidine biosynthesis, PRPP => histidine (M00026)
* Ornithine biosynthesis, glutamate => ornithine (M00028)
* Thiamine biosynthesis, prokaryotes, AIR (+ DXP/tyrosine) => TMP/TPP (M00127)
* Adenine ribonucleotide biosynthesis, IMP => ADP,ATP (M00049)
* Guanine ribonucleotide biosynthesis, IMP => GDP,GTP (M00050)
* De novo pyrimidine biosynthesis, glutamine (+ PRPP) => UMP (M00051)
* Pyrimidine ribonucleotide biosynthesis, UMP => UDP/UTP,CDP/CTP (M00052)
* Polyamine biosynthesis, arginine => ornithine => putrescine (M00134)
* Deoxyribonucleotide biosynthesis, ADP/GDP/CDP/UDP => dATP/dGTP/dCTP/dUTP (M00053)
* Methionine salvage pathway (M00034)
* KDO2-lipid A biosynthesis, Raetz pathway, LpxL-LpxM type (M00060)
* CMP-KDO biosynthesis, ribulose-5P => CMP-KDO (M00063)
* ADP-LDmanHep biosynthesis, sedoheptulose-7P => ADP-LDmanHep (M00064)
* Cytochrome bd ubiquinol oxidase (M00153)
* NADH:quinone oxidoreductase, prokaryotes (M00144)
* Succinate dehydrogenase, prokaryotes (M00149)
* Citrate cycle, first carbon oxidation, oxaloacetate => 2-oxoglutarate (M00010)
* Citrate cycle, second carbon oxidation, 2-oxoglutarate => oxaloacetate (M00011)
* Glyoxylate cycle (M00012)
* Glycolysis, core module involving three-carbon compounds (M00002)
* Gluconeogenesis, oxaloacetate => fructose-6P (M00003)
* Pentose phosphate pathway (Pentose phosphate cycle) (M00004)
* PRPP biosynthesis, ribose-5P => PRPP (M00005)
* Pentose phosphate pathway, oxidative phase, glucose-6P => ribulose-5P (M00006)
* Glycolysis (Embden-Meyerhof pathway), glucose => pyruvate (M00001)
* NAD biosynthesis, aspartate => quinolinate => NAD (M00115)
* Menaquinone biosynthesis, chorismate (+ polyprenyl-PP) => menaquinol (M00116)
* Ubiquinone biosynthesis, prokaryotes, chorismate (+ polyprenyl-PP) => ubiquinol (M00117)
* Glutathione biosynthesis, glutamate => glutathione (M00118)
* Pantothenate biosynthesis, valine/L-aspartate => pantothenate (M00119)
* Pentose phosphate pathway, non-oxidative phase, fructose-6P => ribose-5P (M00007)
* Citrate cycle (TCA cycle, Krebs cycle) (M00009)
* Proline biosynthesis, glutamate => proline (M00015)
* Lysine biosynthesis, succinyl-DAP pathway, aspartate => lysine (M00016)
* Methionine biosynthesis, aspartate => homoserine => methionine (M00017)
* Threonine biosynthesis, aspartate => homoserine => threonine (M00018)
* Coenzyme A biosynthesis, pantothenate => CoA (M00120)
* Heme biosynthesis, plants and bacteria, glutamate => heme (M00121)
* Biotin biosynthesis, pimeloyl-ACP/CoA => biotin (M00123)
* Pyridoxal phosphate biosynthesis, erythrose-4P => pyridoxal-P (M00124)
* C5 isoprenoid biosynthesis, non-mevalonate pathway (M00096)
* Assimilatory sulfate reduction, sulfate => H2S (M00176)
* UDP-Glc biosynthesis, Glc => UDP-Glc (M00549)
* Betaine biosynthesis, choline => betaine (M00555)
* Glycine cleavage system (M00621)
* Galactose degradation, Leloir pathway, galactose => alpha-D-glucose-1P (M00632)
* Und-P-alpha-L-Ara4N biosynthesis, UDP-Glc => UDP-L-Ara4FN => Und-P-alpha-L-Ara4N (M00761)
* Assimilatory nitrate reduction, nitrate => ammonia (M00531)
* UDP-Gal biosynthesis, Gal => UDP-Gal (M00554)
* Dissimilatory nitrate reduction, nitrate => ammonia (M00530)
* Isoleucine biosynthesis, threonine => 2-oxobutanoate => isoleucine (M00570)
* Pimeloyl-ACP biosynthesis, BioC-BioH pathway, malonyl-ACP => pimeloyl-ACP (M00572)
* F-type ATPase, prokaryotes and chloroplasts (M00157)
* Phosphate acetyltransferase-acetate kinase pathway, acetyl-CoA => acetate (M00579)
* Leucine biosynthesis, 2-oxoisovalerate => 2-oxoisocaproate (M00432)
* Fatty acid biosynthesis, elongation (M00083)
* CAM (Crassulacean acid metabolism), dark (M00168)
* Pyruvate oxidation, pyruvate => acetyl-CoA (M00307)
* beta-Oxidation (M00087)
* Phosphatidylethanolamine (PE) biosynthesis, PA => PS => PE (M00093)
* Arginine biosynthesis, ornithine => arginine (M00844)
* Siroheme biosynthesis, glutamyl-tRNA => siroheme (M00846)
* Glycogen degradation, glycogen => glucose-6P (M00855)
* dTDP-L-Rha biosynthesis, Glc-1P => dTDP-L-Rha (M00793)
* Glycogen biosynthesis, glucose-1P => glycogen/starch (M00854)
* Lipoic acid biosynthesis, plants and bacteria, octanoyl-ACP => dihydrolipoyl-E2/H (M00881)
* Molybdenum cofactor biosynthesis, GTP => molybdenum cofactor (M00880)
* Pyrimidine deoxyribonucleotide biosynthesis, UDP => dTTP (M00938)
* Proline degradation, proline => glutamate (M00970)
* UDP-GlcNAc biosynthesis, prokaryotes, Fru-6P => UDP-GlcNAc (M00909)
* Thiamine salvage pathway, HMP/HET => TMP (M00899)
* Ubiquinone biosynthesis, O2-independent, prokaryotes, chorismate (+ polyprenyl-PP) => ubiquinol (M00989)
* UDP-MurNAc biosynthesis, Fru-6P => UDP-MurNAc (M00995)
* PreQ1 biosynthesis, GTP => 7-Aminomethyl-7-deazaguanine (M00988)
* UDP-ManNAcA biosynthesis, UDP-GlcNAc => UDP-ManNAcA (M01014)
* dTDP-D-Fuc4NAc biosynthesis, Glc-1P => dTDP-D-Fuc4NAc (M01025)

Related pathways:
* Glycolysis / Gluconeogenesis; Citrate cycle (TCA cycle); Pentose phosphate pathway; Pentose and glucuronate interconversions; Fructose and mannose metabolism; Galactose metabolism; Ascorbate and aldarate metabolism; Fatty acid biosynthesis; Fatty acid degradation; Ubiquinone and other terpenoid-quinone biosynthesis; Oxidative phosphorylation; Arginine biosynthesis; Purine metabolism; Pyrimidine metabolism; Alanine, aspartate and glutamate metabolism; Glycine, serine and threonine metabolism; Monobactam biosynthesis; Cysteine and methionine metabolism; Valine, leucine and isoleucine degradation; Valine, leucine and isoleucine biosynthesis; Lysine biosynthesis; Lysine degradation; Arginine and proline metabolism; Carbapenem biosynthesis; Prodigiosin biosynthesis; Histidine metabolism; Tyrosine metabolism; Phenylalanine metabolism; Chlorocyclohexane and chlorobenzene degradation; Benzoate degradation; Fluorobenzoate degradation; Tryptophan metabolism; Phenylalanine, tyrosine and tryptophan biosynthesis; Novobiocin biosynthesis; beta-Alanine metabolism; Taurine and hypotaurine metabolism; Selenocompound metabolism; Cyanoamino acid metabolism; D-Amino acid metabolism; Glutathione metabolism; Starch and sucrose metabolism; Other glycan degradation; Amino sugar and nucleotide sugar metabolism; Streptomycin biosynthesis; Polyketide sugar unit biosynthesis; Acarbose and validamycin biosynthesis; Lipopolysaccharide biosynthesis; O-Antigen nucleotide sugar biosynthesis; O-Antigen repeat unit biosynthesis; Exopolysaccharide biosynthesis; Peptidoglycan biosynthesis; Teichoic acid biosynthesis; Glycerolipid metabolism; Inositol phosphate metabolism; Glycerophospholipid metabolism; Ether lipid metabolism; Linoleic acid metabolism; alpha-Linolenic acid metabolism; Sphingolipid metabolism; Pyruvate metabolism; Toluene degradation; Chloroalkane and chloroalkene degradation; Naphthalene degradation; Aminobenzoate degradation; Glyoxylate and dicarboxylate metabolism; Nitrotoluene degradation; Propanoate metabolism; Butanoate metabolism; C5-Branched dibasic acid metabolism; One carbon pool by folate; Methane metabolism; Carbon fixation by Calvin cycle; Other carbon fixation pathways; Thiamine metabolism; Riboflavin metabolism; Vitamin B6 metabolism; Nicotinate and nicotinamide metabolism; Pantothenate and CoA biosynthesis; Biotin metabolism; Lipoic acid metabolism; Folate biosynthesis; Atrazine degradation; Porphyrin metabolism; Terpenoid backbone biosynthesis; Pinene, camphor and geraniol degradation; Nitrogen metabolism; Sulfur metabolism; Caprolactam degradation; Degradation of flavonoids; Biosynthesis of various other secondary metabolites; Biosynthesis of various plant secondary metabolites; Biosynthesis of unsaturated fatty acids; Biosynthesis of siderophore group nonribosomal peptides
